A KEGG organism pathway
Organism: Bradyrhizobium sp. Ash2021 (Prokaryotes > Bacteria > Alphaproteobacteria > Bradyrhizobium)
Genes are placed on KEGG's reference pathway by orthology. The organism may not use every step.
Only part of this genome's gene assignments is listed here. (part 3 of 9)

## Reaction sequence 22
(1) IMP <=> Xanthosine 5'-phosphate. IMP + NAD+ + H2O <=> Xanthosine 5'-phosphate + NADH + H+ (R01130, EC 1.1.1.205). Catalysed by IMP dehydrogenase: guaB (NL528_19650).
(2) Xanthosine 5'-phosphate <=> GMP. ATP + Xanthosine 5'-phosphate + Ammonia <=> AMP + Diphosphate + GMP (R01230, EC 6.3.5.2). Catalysed by GMP synthase (glutamine-hydrolysing): NL528_01620, guaA (NL528_19710). Alternatively: ATP + Xanthosine 5'-phosphate + L-Glutamine + H2O <=> AMP + Diphosphate + GMP + L-Glutamate (R01231, EC 6.3.5.2). Catalysed by GMP synthase (glutamine-hydrolysing): NL528_01620, guaA.
(3) GMP <=> GDP. ATP + GMP <=> ADP + GDP (R00332, EC 2.7.4.8). Catalysed by guanylate kinase: gmk (NL528_20135).
(4) GDP <=> GTP. ATP + GDP <=> ADP + GTP (R00330, EC 2.7.4.6). Catalysed by nucleoside-diphosphate kinase: ndk (NL528_20225).

## Reaction sequence 23
(1) UMP <=> UDP. ATP + UMP <=> ADP + UDP (R00158, EC 2.7.4.22). Catalysed by uridylate kinase: pyrH (NL528_25570).
(2) UDP <=> UTP. ATP + UDP <=> ADP + UTP (R00156, EC 2.7.4.6). Catalysed by nucleoside-diphosphate kinase: ndk.
(3) UTP <=> CTP. ATP + UTP + Ammonia <=> ADP + Orthophosphate + CTP (R00571, EC 6.3.4.2). Catalysed by CTP synthase: NL528_25255. Alternatively: ATP + UTP + L-Glutamine + H2O <=> ADP + Orthophosphate + CTP + L-Glutamate (R00573, EC 6.3.4.2). Catalysed by CTP synthase: NL528_25255.
(4) CTP <=> CDP. ATP + CDP <=> ADP + CTP (R00570, EC 2.7.4.6). Catalysed by nucleoside-diphosphate kinase: ndk.

## Reaction sequence 24
(1) Sedoheptulose 7-phosphate <=> D-glycero-beta-D-manno-Heptose 7-phosphate (R05645, EC 5.3.1.28). Catalysed by D-sedoheptulose 7-phosphate isomerase: NL528_34000.
(2) D-glycero-beta-D-manno-Heptose 7-phosphate <=> D-glycero-beta-D-manno-Heptose 1,7-bisphosphate. ATP + D-glycero-beta-D-manno-Heptose 7-phosphate <=> ADP + D-glycero-beta-D-manno-Heptose 1,7-bisphosphate (R05646, EC 2.7.1.167). Catalysed by D-beta-D-heptose 7-phosphate kinase / D-beta-D-heptose 1-phosphate adenosyltransferase: rfaE1 (NL528_31190).
(3) D-glycero-beta-D-manno-Heptose 1,7-bisphosphate <=> D-glycero-beta-D-manno-Heptose 1-phosphate. D-glycero-beta-D-manno-Heptose 1,7-bisphosphate + H2O <=> D-glycero-beta-D-manno-Heptose 1-phosphate + Orthophosphate (R05647, EC 3.1.3.82). Catalysed by D-glycero-D-manno-heptose 1,7-bisphosphate phosphatase: NL528_31205.
(4) D-glycero-beta-D-manno-Heptose 1-phosphate <=> ADP-D-glycero-beta-D-manno-heptose. ATP + D-glycero-beta-D-manno-Heptose 1-phosphate <=> Diphosphate + ADP-D-glycero-beta-D-manno-heptose (R05644, EC 2.7.7.70). Catalysed by D-beta-D-heptose 7-phosphate kinase / D-beta-D-heptose 1-phosphate adenosyltransferase: rfaE1.
(5) ADP-D-glycero-beta-D-manno-heptose <=> ADP-L-glycero-beta-D-manno-heptose (R05176, EC 5.1.3.20). Catalysed by ADP-L-glycero-D-manno-heptose 6-epimerase: rfaD (NL528_31195).

## Reaction sequence 25
(1) L-Histidine <=> Urocanate. L-Histidine <=> Urocanate + Ammonia (R01168, EC 4.3.1.3). Catalysed by histidine ammonia-lyase: hutH (NL528_06080).
(2) Urocanate <=> 4-Imidazolone-5-propanoate. 4-Imidazolone-5-propanoate <=> Urocanate + H2O (R02914, EC 4.2.1.49). Catalysed by urocanate hydratase: NL528_06045, NL528_06105, hutU (NL528_32035), NL528_32055.
(3) 4-Imidazolone-5-propanoate <=> N-Formimino-L-glutamate. 4-Imidazolone-5-propanoate + H2O <=> N-Formimino-L-glutamate (R02288, EC 3.5.2.7). Catalysed by imidazolonepropionase: hutI (NL528_06115), hutI (NL528_32030).
(4) N-Formimino-L-glutamate <=> N-Formyl-L-glutamate. N-Formimino-L-glutamate + H2O <=> N-Formyl-L-glutamate + Ammonia (R02286, EC 3.5.3.13). Catalysed by formimidoylglutamate deiminase: NL528_06120, NL528_32025.
(5) N-Formyl-L-glutamate <=> L-Glutamate. N-Formyl-L-glutamate + H2O <=> Formate + L-Glutamate (R00525, EC 3.5.1.68). Catalysed by N-formylglutamate deformylase: hutG (NL528_06110).

## Reaction sequence 26
(1) L-Valine <=> 3-Methyl-2-oxobutanoic acid. Reaction R01214 (NL528_10230, NL528_29110, NL528_34170), as in step 5 of reaction sequence 7.
(2) 3-Methyl-2-oxobutanoic acid <=> 2-Dehydropantoate. 5,10-Methylenetetrahydrofolate + 3-Methyl-2-oxobutanoic acid + H2O <=> Tetrahydrofolate + 2-Dehydropantoate (R01226, EC 2.1.2.11). Catalysed by 3-methyl-2-oxobutanoate hydroxymethyltransferase: panB (NL528_19940), panB (NL528_28910), NL528_28990.
(3) 2-Dehydropantoate <=> (R)-Pantoate. (R)-Pantoate + NADP+ <=> 2-Dehydropantoate + NADPH + H+ (R02472, EC 1.1.1.169). Catalysed by 2-dehydropantoate 2-reductase: panE (NL528_01430), NL528_13480, NL528_18145, NL528_41530, NL528_43090, NL528_43485.
(4) New starting compound: L-Aspartate <=> beta-Alanine. L-Aspartate <=> beta-Alanine + CO2 (R00489, EC 4.1.1.11). Catalysed by aspartate 1-decarboxylase: NL528_08655, NL528_29195.
(5) (R)-Pantoate + beta-Alanine <=> Pantothenate. ATP + (R)-Pantoate + beta-Alanine <=> AMP + Diphosphate + Pantothenate (R02473, EC 6.3.2.1). Catalysed by pantoate--beta-alanine ligase: panC (NL528_26885).

## Reaction sequence 27
(1) Pantothenate <=> D-4'-Phosphopantothenate. ATP + Pantothenate <=> ADP + D-4'-Phosphopantothenate (R03018, EC 2.7.1.33). Catalysed by type I pantothenate kinase: coaA (NL528_00990), coaA (NL528_13000).
(2) D-4'-Phosphopantothenate <=> (R)-4'-Phosphopantothenoyl-L-cysteine. CTP + D-4'-Phosphopantothenate + L-Cysteine <=> CMP + Diphosphate + (R)-4'-Phosphopantothenoyl-L-cysteine (R04231, EC 6.3.2.5). Catalysed by phosphopantothenoylcysteine decarboxylase / phosphopantothenate---cysteine ligase: coaBC (NL528_00340).
(3) (R)-4'-Phosphopantothenoyl-L-cysteine <=> Pantetheine 4'-phosphate. (R)-4'-Phosphopantothenoyl-L-cysteine <=> Pantetheine 4'-phosphate + CO2 (R03269, EC 4.1.1.36). Catalysed by phosphopantothenoylcysteine decarboxylase / phosphopantothenate---cysteine ligase: coaBC.
(4) Pantetheine 4'-phosphate <=> Dephospho-CoA. ATP + Pantetheine 4'-phosphate <=> Diphosphate + Dephospho-CoA (R03035, EC 2.7.7.3). Catalysed by pantetheine-phosphate adenylyltransferase: coaD (NL528_22485).
(5) Dephospho-CoA <=> CoA. ATP + Dephospho-CoA <=> ADP + CoA (R00130, EC 2.7.1.24). Catalysed by dephospho-CoA kinase: coaE (NL528_01195).

## Reaction sequence 28
(1) Pimeloyl-[acyl-carrier protein] <=> 8-Amino-7-oxononanoate. Pimeloyl-[acyl-carrier protein] + L-Alanine <=> 8-Amino-7-oxononanoate + Acyl-carrier protein + CO2 (R10124, EC 2.3.1.47). Catalysed by 8-amino-7-oxononanoate synthase: NL528_08660, NL528_29190.
(2) New starting compound: Pimeloyl-CoA <=> 8-Amino-7-oxononanoate. Pimeloyl-CoA + L-Alanine <=> 8-Amino-7-oxononanoate + CoA + CO2 (R03210, EC 2.3.1.47). Catalysed by 8-amino-7-oxononanoate synthase: NL528_08660, NL528_29190.
(3) 8-Amino-7-oxononanoate <=> 7,8-Diaminononanoate. S-Adenosyl-L-methionine + 8-Amino-7-oxononanoate <=> S-Adenosyl-4-methylthio-2-oxobutanoate + 7,8-Diaminononanoate (R03231, EC 2.6.1.62). Catalysed by adenosylmethionine---8-amino-7-oxononanoate aminotransferase: NL528_08670, NL528_29180.
(4) 7,8-Diaminononanoate <=> Dethiobiotin. ATP + 7,8-Diaminononanoate + CO2 <=> ADP + Orthophosphate + Dethiobiotin (R03182, EC 6.3.3.3). Catalysed by dethiobiotin synthetase: bioD (NL528_08665), bioD (NL528_29185).
(5) Dethiobiotin <=> Biotin. Dethiobiotin + Sulfur donor + 2 S-Adenosyl-L-methionine + 2 e- + 2 H+ <=> Biotin + 2 L-Methionine + 2 5'-Deoxyadenosine (R01078, EC 2.8.1.6). Catalysed by biotin synthase: bioB (NL528_08650), bioB (NL528_43095).

## Reaction sequence 29
(1) GTP <=> (8S)-3',8-Cyclo-7,8-dihydroguanosine 5'-triphosphate. GTP + S-Adenosyl-L-methionine + Reduced acceptor <=> (8S)-3',8-Cyclo-7,8-dihydroguanosine 5'-triphosphate + 5'-Deoxyadenosine + L-Methionine + Acceptor (R09394, EC 4.1.99.22). Catalysed by GTP 3',8-cyclase: moaA (NL528_18760).
(2) (8S)-3',8-Cyclo-7,8-dihydroguanosine 5'-triphosphate <=> Precursor Z. (8S)-3',8-Cyclo-7,8-dihydroguanosine 5'-triphosphate + H2O <=> Precursor Z + Diphosphate (R11372, EC 4.6.1.17). Catalysed by cyclic pyranopterin monophosphate synthase: moaC (NL528_25285).
(3) Precursor Z <=> Molybdopterin. Precursor Z + 2 Thiocarboxy-[sulfur-carrier protein] <=> Molybdopterin + 2 Sulfur-carrier protein (R09395, EC 2.8.1.12). Catalysed by molybdopterin synthase catalytic subunit: NL528_10155.
(4) Molybdopterin <=> Adenylated molybdopterin. ATP + Molybdopterin <=> Diphosphate + Adenylated molybdopterin (R09726, EC 2.7.7.75). Catalysed by molybdopterin adenylyltransferase: moaB (NL528_13100).
(5) Adenylated molybdopterin <=> Molybdoenzyme molybdenum cofactor. Adenylated molybdopterin + Molybdate <=> Molybdoenzyme molybdenum cofactor + AMP + H2O (R09735, EC 2.10.1.1). Catalysed by molybdopterin molybdotransferase: NL528_25395, NL528_35920, NL528_35945.

## Reaction sequence 30
(1) IMP <=> N6-(1,2-Dicarboxyethyl)-AMP. GTP + IMP + L-Aspartate <=> GDP + Orthophosphate + N6-(1,2-Dicarboxyethyl)-AMP (R01135, EC 6.3.4.4). Catalysed by adenylosuccinate synthase: NL528_10855.
(2) N6-(1,2-Dicarboxyethyl)-AMP <=> AMP. N6-(1,2-Dicarboxyethyl)-AMP <=> Fumarate + AMP (R01083, EC 4.3.2.2). Catalysed by adenylosuccinate lyase: purB.
(3) AMP <=> ADP. ATP + AMP <=> 2 ADP (R00127, EC 2.7.4.3). Catalysed by adenylate kinase: NL528_27690, NL528_36220.
(4) ADP <=> ATP. ATP + NDP <=> ADP + Nucleoside triphosphate (R00331, EC 2.7.4.6). Catalysed by nucleoside-diphosphate kinase: ndk.

## Reaction sequence 31
(1) Tetrahydrofolate <=> 5,10-Methylenetetrahydrofolate. 5,10-Methylenetetrahydrofolate + Glycine + H2O <=> Tetrahydrofolate + L-Serine (R00945, EC 2.1.2.1). Catalysed by glycine hydroxymethyltransferase: NL528_26275.
(2) 5,10-Methylenetetrahydrofolate <=> 5,10-Methenyltetrahydrofolate. 5,10-Methylenetetrahydrofolate + NADP+ <=> 5,10-Methenyltetrahydrofolate + NADPH (R01220, EC 1.5.1.5). Catalysed by methylenetetrahydrofolate dehydrogenase (NADP+) / methenyltetrahydrofolate cyclohydrolase: folD (NL528_01650), folD (NL528_28950).
(3) 5,10-Methenyltetrahydrofolate <=> 10-Formyltetrahydrofolate. 5,10-Methenyltetrahydrofolate + H2O <=> 10-Formyltetrahydrofolate + H+ (R01655, EC 3.5.4.9). Catalysed by methylenetetrahydrofolate dehydrogenase (NADP+) / methenyltetrahydrofolate cyclohydrolase: folD.
(4) 10-Formyltetrahydrofolate <=> Tetrahydrofolate. Tetrahydrofolate + Formate + ATP <=> ADP + Orthophosphate + 10-Formyltetrahydrofolate (R00943, EC 6.3.4.3). Catalysed by formate--tetrahydrofolate ligase: NL528_28985.

## Reaction sequence 32
(1) Sulfate <=> Adenylyl sulfate. ATP + Sulfate <=> Diphosphate + Adenylyl sulfate (R00529, EC 2.7.7.4). Catalysed by bifunctional enzyme CysN/CysC: cysC (NL528_40670); sulfate adenylyltransferase subunit 2: NL528_40665.
(2) Adenylyl sulfate <=> 3'-Phosphoadenylyl sulfate. ATP + Adenylyl sulfate <=> ADP + 3'-Phosphoadenylyl sulfate (R00509, EC 2.7.1.25). Catalysed by bifunctional enzyme CysN/CysC: cysC.
(3) 3'-Phosphoadenylyl sulfate <=> Sulfite. Thioredoxin + 3'-Phosphoadenylyl sulfate <=> Thioredoxin disulfide + Sulfite + Adenosine 3',5'-bisphosphate (R02021, EC 1.8.4.8). Catalysed by phosphoadenosine phosphosulfate reductase: NL528_40640.
(4) Sulfite <=> Hydrogen sulfide. Hydrogen sulfide + 3 NADP+ + 3 H2O <=> Sulfite + 3 NADPH + 3 H+ (R00858, EC 1.8.1.2). Catalysed by sulfite reductase (NADPH) flavoprotein alpha-component: NL528_23090; sulfite reductase (NADPH) hemoprotein beta-component: NL528_40650.

## Reaction sequence 33
(1) Glycine + Lipoylprotein <=> [Protein]-S8-aminomethyldihydrolipoyllysine + CO2 (R03425, EC 1.4.4.2). Catalysed by glycine cleavage system P protein (glycine dehydrogenase): gcvP (NL528_30255).
(2) [Protein]-S8-aminomethyldihydrolipoyllysine + Tetrahydrofolate <=> Dihydrolipoylprotein + 5,10-Methylenetetrahydrofolate + Ammonia (R04125, EC 2.1.2.10). Catalysed by glycine cleavage system T protein (aminomethyltransferase): NL528_28915, gcvT (NL528_30245).
(3) Dihydrolipoylprotein <=> Lipoylprotein. Dihydrolipoylprotein + NAD+ <=> Lipoylprotein + NADH + H+ (R03815, EC 1.8.1.4). Catalysed by dihydrolipoyl dehydrogenase: lpdA.
(4) From the substrate of step 2: Glycine + Tetrahydrofolate <=> Ammonia + 5,10-Methylenetetrahydrofolate. Glycine + Tetrahydrofolate + NAD+ <=> 5,10-Methylenetetrahydrofolate + Ammonia + CO2 + NADH + H+ (R01221, EC 1.4.1.27). Catalysed by glycine cleavage system P protein (glycine dehydrogenase): gcvP; dihydrolipoyl dehydrogenase: lpdA; glycine cleavage system T protein (aminomethyltransferase): NL528_28915, gcvT; glycine cleavage system H protein: gcvH (NL528_30250).

## Reaction sequence 34
(1) Catechol <=> cis,cis-Muconate. Catechol + Oxygen <=> cis,cis-Muconate (R00817, EC 1.13.11.1). Catalysed by catechol 1,2-dioxygenase: catA (NL528_32240), NL528_44200.
(2) cis,cis-Muconate <=> (S)-5-Oxo-2,5-dihydrofuran-2-acetate (R06989, EC 5.5.1.1). Catalysed by muconate cycloisomerase: NL528_32250.
(3) (S)-5-Oxo-2,5-dihydrofuran-2-acetate <=> 2-Oxo-2,3-dihydrofuran-5-acetate (R06990, EC 5.3.3.4). Catalysed by muconolactone D-isomerase: catC (NL528_32245).
(4) 2-Oxo-2,3-dihydrofuran-5-acetate <=> 3-Oxoadipate. 2-Oxo-2,3-dihydrofuran-5-acetate + H2O <=> 3-Oxoadipate (R02991, EC 3.1.1.24). Catalysed by 3-oxoadipate enol-lactonase: pcaD (NL528_29830), NL528_37530.

## Reaction sequence 35
(1) 3-Methyl-2-oxobutanoic acid + Acetyl-CoA <=> alpha-Isopropylmalate. alpha-Isopropylmalate + CoA <=> Acetyl-CoA + 3-Methyl-2-oxobutanoic acid + H2O (R01213, EC 2.3.3.13). Catalysed by 2-isopropylmalate synthase: cimA (NL528_18895), NL528_34290.
(2) alpha-Isopropylmalate => (2R,3S)-3-Isopropylmalate. alpha-Isopropylmalate <=> 2-Isopropylmaleate + H2O (R03968, EC 4.2.1.33). Catalysed by 3-isopropylmalate/(R)-2-methylmalate dehydratase large subunit: leuC (NL528_02050), leuC (NL528_33155); 3-isopropylmalate/(R)-2-methylmalate dehydratase small subunit: leuD (NL528_02015), leuD (NL528_33150). Then: (2R,3S)-3-Isopropylmalate <=> 2-Isopropylmaleate + H2O (R04001, EC 4.2.1.33). Catalysed by 3-isopropylmalate/(R)-2-methylmalate dehydratase large subunit: leuC; 3-isopropylmalate/(R)-2-methylmalate dehydratase small subunit: leuD.
(3) (2R,3S)-3-Isopropylmalate <=> 4-Methyl-2-oxopentanoate. (2R,3S)-3-Isopropylmalate + NAD+ <=> (2S)-2-Isopropyl-3-oxosuccinate + NADH + H+ (R04426, EC 1.1.1.85). Catalysed by 3-isopropylmalate dehydrogenase: leuB (NL528_01970), NL528_15315, leuB (NL528_33145). Then: 4-Methyl-2-oxopentanoate + CO2 <=> (2S)-2-Isopropyl-3-oxosuccinate (R01652). Non-enzymatic.

## Reaction sequence 36 (genes listed for only part of it)
(1) Acetyl-CoA <=> Malonyl-CoA. ATP + Acetyl-CoA + HCO3- <=> ADP + Orthophosphate + Malonyl-CoA (R00742, EC 6.4.1.2). Catalysed by acetyl-CoA carboxylase, biotin carboxylase subunit: accC (NL528_20870); acetyl-CoA carboxylase carboxyl transferase subunit alpha: NL528_43840; acetyl-CoA carboxylase carboxyl transferase subunit beta: accD (NL528_00405); acetyl-CoA carboxylase biotin carboxyl carrier protein: accB (NL528_20875).
(2) Malonyl-CoA <=> Malonyl-[acyl-carrier protein]. Malonyl-CoA + Acyl-carrier protein <=> CoA + Malonyl-[acyl-carrier protein] (R01626, EC 2.3.1.39). Catalysed by [acyl-carrier-protein] S-malonyltransferase: fabD (NL528_20105), NL528_42800.
(3) From the substrate of step 1: Acetyl-CoA <=> Acetyl-[acyl-carrier protein]. Reaction R01624.
(4) Acetyl-[acyl-carrier protein] + Malonyl-[acyl-carrier protein] <=> Acetoacetyl-[acp]. Reaction R04355 (fabB, NL528_11625, fabF, NL528_19025, NL528_19030, NL528_46725, NL528_46730), as in step 1 of reaction sequence 1.
- Alternative to steps 3-4: Acetyl-CoA + Malonyl-[acyl-carrier protein] <=> Acetoacetyl-[acp]. Acetyl-CoA + Malonyl-[acyl-carrier protein] <=> Acetoacetyl-[acp] + CoA + CO2 (R10707, EC 2.3.1.180). Catalysed by 3-oxoacyl-[acyl-carrier-protein] synthase III: NL528_26200.

## Reaction sequence 37
(1) Octanoyl-[acp] <=> [Lipoyl-carrier protein E2]-N6-octanoyl-L-lysine. Octanoyl-[acp] + Lipoyl-carrier protein E2 <=> [Lipoyl-carrier protein E2]-N6-octanoyl-L-lysine + Acyl-carrier protein (R12427, EC 2.3.1.181). Catalysed by lipoyl(octanoyl) transferase: lipB (NL528_27125).
(2) [Lipoyl-carrier protein E2]-N6-octanoyl-L-lysine <=> Enzyme N6-(dihydrolipoyl)lysine. [Lipoyl-carrier protein E2]-N6-octanoyl-L-lysine + [Fe-S] cluster scaffold protein carrying a [4Fe-4S]2+ cluster + 2 S-Adenosyl-L-methionine + 2 Reduced [2Fe-2S] ferredoxin + 8 H+ <=> Enzyme N6-(dihydrolipoyl)lysine + [Fe-S] cluster scaffold protein + 2 Hydrogen sulfide + 4 Fe2+ + 2 L-Methionine + 2 5'-Deoxyadenosine + 2 Oxidized [2Fe-2S] ferredoxin (R12423, EC 2.8.1.8). Catalysed by lipoyl synthase: lipA (NL528_22340).
(3) From the substrate of step 1: Octanoyl-[acp] <=> [Glycine cleavage system H]-N6-octanoyl-L-lysine. Octanoyl-[acp] + Glycine cleavage system H <=> [Glycine cleavage system H]-N6-octanoyl-L-lysine + Acyl-carrier protein (R12428, EC 2.3.1.181). Catalysed by lipoyl(octanoyl) transferase: lipB.
(4) [Glycine cleavage system H]-N6-octanoyl-L-lysine <=> Dihydrolipoylprotein. [Glycine cleavage system H]-N6-octanoyl-L-lysine + [Fe-S] cluster scaffold protein carrying a [4Fe-4S]2+ cluster + 2 S-Adenosyl-L-methionine + 2 Reduced [2Fe-2S] ferredoxin + 8 H+ <=> Dihydrolipoylprotein + [Fe-S] cluster scaffold protein + 2 Hydrogen sulfide + 4 Fe2+ + 2 L-Methionine + 2 5'-Deoxyadenosine + 2 Oxidized [2Fe-2S] ferredoxin (R12424, EC 2.8.1.8). Catalysed by lipoyl synthase: lipA.

## Reaction sequence 38
(1) 3-Phospho-D-glycerate <=> 3-Phosphonooxypyruvate. 3-Phospho-D-glycerate + NAD+ <=> 3-Phosphonooxypyruvate + NADH + H+ (R01513, EC 1.1.1.95). Catalysed by D-3-phosphoglycerate dehydrogenase / 2-oxoglutarate reductase: serA (NL528_10770), NL528_10780, NL528_12330, NL528_16010, NL528_17315, NL528_23155, NL528_34665.
(2) 3-Phosphonooxypyruvate <=> O-Phospho-L-serine. O-Phospho-L-serine + 2-Oxoglutarate <=> 3-Phosphonooxypyruvate + L-Glutamate (R04173, EC 2.6.1.52). Catalysed by phosphoserine aminotransferase: NL528_10765.
(3) O-Phospho-L-serine <=> L-Serine. O-Phospho-L-serine + H2O <=> L-Serine + Orthophosphate (R00582, EC 3.1.3.3). Catalysed by phosphoserine phosphatase: serB (NL528_34495).

## Reaction sequence 39
(1) L-Glutamate <=> L-Glutamyl 5-phosphate. ATP + L-Glutamate <=> ADP + L-Glutamyl 5-phosphate (R00239, EC 2.7.2.11). Catalysed by glutamate 5-kinase: proB (NL528_02350).
(2) L-Glutamyl 5-phosphate <=> L-Glutamate 5-semialdehyde. L-Glutamate 5-semialdehyde + Orthophosphate + NADP+ <=> L-Glutamyl 5-phosphate + NADPH + H+ (R03313, EC 1.2.1.41). Catalysed by glutamate-5-semialdehyde dehydrogenase: NL528_02345.
(3) L-Glutamate 5-semialdehyde <=> (S)-1-Pyrroline-5-carboxylate. L-Glutamate 5-semialdehyde <=> (S)-1-Pyrroline-5-carboxylate + H2O (R03314). Non-enzymatic.
(4) (S)-1-Pyrroline-5-carboxylate <=> L-Proline. L-Proline + NADP+ <=> (S)-1-Pyrroline-5-carboxylate + NADPH + H+ (R01251, EC 1.5.1.2). Catalysed by pyrroline-5-carboxylate reductase: proC (NL528_10255).

## Reaction sequence 40
(1) Propanoyl-CoA <=> (S)-Methylmalonyl-CoA. ATP + Propanoyl-CoA + HCO3- <=> ADP + Orthophosphate + (S)-Methylmalonyl-CoA (R01859, EC 6.4.1.3). Catalysed by propionyl-CoA carboxylase alpha subunit: NL528_27220; propionyl-CoA carboxylase beta subunit: NL528_27565.
(2) (S)-Methylmalonyl-CoA <=> (R)-Methylmalonyl-CoA. (R)-Methylmalonyl-CoA <=> (S)-Methylmalonyl-CoA (R02765, EC 5.1.99.1). Catalysed by methylmalonyl-CoA/ethylmalonyl-CoA epimerase: mce (NL528_25705).
(3) (R)-Methylmalonyl-CoA <=> Succinyl-CoA (R00833, EC 5.4.99.2). Catalysed by methylmalonyl-CoA mutase: scpA (NL528_16755), NL528_16765.

## Reaction sequence 41 (genes listed for only part of it)
(1) Nitrate <=> Nitrite. Reaction R00791 or R00794 or R00796 or R00798.
(2) Nitrite <=> Ammonia. Ammonia + 2 H2O + 6 Oxidized ferredoxin <=> Nitrite + 6 Reduced ferredoxin + 6 H+ (R00790, EC 1.7.7.1). Catalysed by ferredoxin-nitrite reductase: NL528_23085. Alternatively: Ammonia + 3 NAD+ + 2 H2O <=> Nitrite + 3 NADH + 3 H+ (R00787, EC 1.7.1.4). Catalysed by nitrite reductase [NAD(P)H] large subunit: NL528_15415. Alternatively: Ammonia + 3 NADP+ + 2 H2O <=> Nitrite + 3 NADPH + 3 H+ (R00789, EC 1.7.1.4). Catalysed by nitrite reductase [NAD(P)H] large subunit: NL528_15415.

## Reaction sequence 42
(1) Pyruvate + Thiamin diphosphate => 2-(alpha-Hydroxyethyl)thiamine diphosphate. Pyruvate + Thiamin diphosphate <=> 2-(alpha-Hydroxyethyl)thiamine diphosphate + CO2 (R00014, EC 1.2.4.1, 2.2.1.6). Catalysed by pyruvate dehydrogenase E1 component subunit alpha: pdhA (NL528_25140); pyruvate dehydrogenase E1 component subunit beta: NL528_25135; pyruvate dehydrogenase E1 component: NL528_15540; acetolactate synthase I/II/III large subunit: NL528_09535, NL528_16300, NL528_34165, NL528_34485, NL528_38220, NL528_38240; acetolactate synthase I/III small subunit: ilvN.
(2) 2-(alpha-Hydroxyethyl)thiamine diphosphate + Enzyme N6-(lipoyl)lysine <=> [Dihydrolipoyllysine-residue acetyltransferase] S-acetyldihydrolipoyllysine + Thiamin diphosphate (R03270, EC 1.2.4.1). Catalysed by pyruvate dehydrogenase E1 component subunit alpha: pdhA; pyruvate dehydrogenase E1 component subunit beta: NL528_25135; pyruvate dehydrogenase E1 component: NL528_15540.
(3) [Dihydrolipoyllysine-residue acetyltransferase] S-acetyldihydrolipoyllysine => Acetyl-CoA + Enzyme N6-(dihydrolipoyl)lysine. Acetyl-CoA + Enzyme N6-(dihydrolipoyl)lysine <=> CoA + [Dihydrolipoyllysine-residue acetyltransferase] S-acetyldihydrolipoyllysine (R02569, EC 2.3.1.12). Catalysed by pyruvate dehydrogenase E2 component (dihydrolipoyllysine-residue acetyltransferase): NL528_25120.
- Alternative to steps 1-3: Pyruvate <=> Acetyl-CoA. Pyruvate + CoA + NAD+ <=> Acetyl-CoA + CO2 + NADH + H+ (R00209, EC 1.2.1.104). Catalysed by pyruvate dehydrogenase E1 component subunit alpha: pdhA; pyruvate dehydrogenase E1 component subunit beta: NL528_25135; pyruvate dehydrogenase E1 component: NL528_15540; dihydrolipoyl dehydrogenase: lpdA; pyruvate dehydrogenase E2 component (dihydrolipoyllysine-residue acetyltransferase): NL528_25120. Alternatively: 2 Reduced ferredoxin + Acetyl-CoA + CO2 + 2 H+ <=> 2 Oxidized ferredoxin + Pyruvate + CoA (R01196, EC 1.2.7.11). Catalysed by 2-oxoglutarate/2-oxoacid ferredoxin oxidoreductase subunit alpha: NL528_35700; 2-oxoglutarate/2-oxoacid ferredoxin oxidoreductase subunit beta: NL528_35705.
(4) Enzyme N6-(dihydrolipoyl)lysine <=> Enzyme N6-(lipoyl)lysine. Reaction R07618 (lpdA), as in step 6 of reaction sequence 4.

## Reaction sequence 43
(1) Phosphatidylethanolamine <=> Phosphatidyl-N-methylethanolamine. S-Adenosyl-L-methionine + Phosphatidylethanolamine <=> S-Adenosyl-L-homocysteine + Phosphatidyl-N-methylethanolamine (R02056, EC 2.1.1.17). Catalysed by phosphatidylethanolamine/phosphatidyl-N-methylethanolamine N-methyltransferase: NL528_00855, NL528_10970, NL528_35180.
(2) Phosphatidyl-N-methylethanolamine <=> Phosphatidyl-N-dimethylethanolamine. S-Adenosyl-L-methionine + Phosphatidyl-N-methylethanolamine <=> S-Adenosyl-L-homocysteine + Phosphatidyl-N-dimethylethanolamine (R03424, EC 2.1.1.71). Catalysed by phosphatidylethanolamine/phosphatidyl-N-methylethanolamine N-methyltransferase: NL528_00855, NL528_10970, NL528_35180.
(3) Phosphatidyl-N-dimethylethanolamine <=> Phosphatidylcholine. S-Adenosyl-L-methionine + Phosphatidyl-N-dimethylethanolamine <=> S-Adenosyl-L-homocysteine + Phosphatidylcholine (R01320, EC 2.1.1.71). Catalysed by phosphatidylethanolamine/phosphatidyl-N-methylethanolamine N-methyltransferase: NL528_00855, NL528_10970, NL528_35180.

## Reaction sequence 44
(1) Phosphatidate <=> CDP-diacylglycerol. CTP + Phosphatidate <=> Diphosphate + CDP-diacylglycerol (R01799, EC 2.7.7.41). Catalysed by phosphatidate cytidylyltransferase: NL528_25555.
(2) CDP-diacylglycerol <=> Phosphatidylserine. CDP-diacylglycerol + L-Serine <=> CMP + Phosphatidylserine (R01800, EC 2.7.8.8). Catalysed by CDP-diacylglycerol---serine O-phosphatidyltransferase: pssA (NL528_18920).
(3) Phosphatidylserine <=> Phosphatidylethanolamine. Phosphatidylserine <=> Phosphatidylethanolamine + CO2 (R02055, EC 4.1.1.65). Catalysed by phosphatidylserine decarboxylase: NL528_18915, asd (NL528_35165).

## Reaction sequence 45
(1) Carbamoyl phosphate + L-Ornithine <=> L-Citrulline. Carbamoyl phosphate + L-Ornithine <=> Orthophosphate + L-Citrulline (R01398, EC 2.1.3.3). Catalysed by ornithine carbamoyltransferase: argF (NL528_04250).
(2) L-Citrulline + L-Aspartate <=> N-(L-Arginino)succinate. ATP + L-Citrulline + L-Aspartate <=> AMP + Diphosphate + N-(L-Arginino)succinate (R01954, EC 6.3.4.5). Catalysed by argininosuccinate synthase: argG (NL528_01785).
(3) N-(L-Arginino)succinate <=> L-Arginine + Fumarate. N-(L-Arginino)succinate <=> Fumarate + L-Arginine (R01086, EC 4.3.2.1). Catalysed by argininosuccinate lyase: argH (NL528_07035).

## Reaction sequence 46
(1) UDP-glucose <=> UDP-glucuronate. UDP-glucose + H2O + 2 NAD+ <=> UDP-glucuronate + 2 NADH + 2 H+ (R00286, EC 1.1.1.22). Catalysed by UDPglucose 6-dehydrogenase: NL528_41975.
(2) UDP-glucuronate <=> UDP-D-xylose. UDP-glucuronate <=> UDP-D-xylose + CO2 (R01384, EC 4.1.1.35). Catalysed by UDP-glucuronate decarboxylase: NL528_31890.
(3) UDP-D-xylose <=> UDP-L-arabinose. UDP-L-arabinose <=> UDP-D-xylose (R01473, EC 5.1.3.5). Catalysed by UDP-arabinose 4-epimerase: galE (NL528_33605).

## Reaction sequence 47
(1) D-Fructose 6-phosphate <=> D-Mannose 6-phosphate. D-Mannose 6-phosphate <=> D-Fructose 6-phosphate (R00772, EC 5.3.1.8). Catalysed by mannose-1-phosphate guanylyltransferase / mannose-6-phosphate isomerase: NL528_31150, NL528_33555.
(2) D-Mannose 6-phosphate <=> D-Mannose 1-phosphate (R01818, EC 5.4.2.8). Catalysed by phosphomannomutase / phosphoglucomutase: NL528_41990.
(3) D-Mannose 1-phosphate <=> GDP-mannose. GTP + D-Mannose 1-phosphate <=> Diphosphate + GDP-mannose (R00885, EC 2.7.7.13). Catalysed by mannose-1-phosphate guanylyltransferase / mannose-6-phosphate isomerase: NL528_31150, NL528_33555.

## Reaction sequence 48
(1) L-Serine <=> O-Acetyl-L-serine. L-Serine + Acetyl-CoA <=> O-Acetyl-L-serine + CoA (R00586, EC 2.3.1.30). Catalysed by serine O-acetyltransferase: cysE (NL528_28770), NL528_40110.
(2) O-Acetyl-L-serine + Hydrogen sulfide <=> L-Cysteine. O-Acetyl-L-serine + Hydrogen sulfide <=> L-Cysteine + Acetate (R00897, EC 2.5.1.47). Catalysed by cysteine synthase: NL528_22200, cysK (NL528_22540).

## Reaction sequence 49
(1) L-Arginine <=> L-Ornithine. L-Arginine + H2O <=> L-Ornithine + Urea (R00551, EC 3.5.3.1). Catalysed by arginase: rocF (NL528_42095).
(2) L-Ornithine <=> Putrescine. L-Ornithine <=> Putrescine + CO2 (R00670, EC 4.1.1.17). Catalysed by ornithine decarboxylase: NL528_07615.

## Reaction sequence 50
(1) L-Glutamate <=> gamma-L-Glutamyl-L-cysteine. ATP + L-Glutamate + L-Cysteine <=> ADP + Orthophosphate + gamma-L-Glutamyl-L-cysteine (R00894, EC 6.3.2.2). Catalysed by glutamate---cysteine ligase: NL528_04850.
(2) gamma-L-Glutamyl-L-cysteine <=> Glutathione. ATP + gamma-L-Glutamyl-L-cysteine + Glycine <=> ADP + Orthophosphate + Glutathione (R00497, EC 6.3.2.3). Catalysed by glutathione synthase: gshB (NL528_00920).

## Reaction sequence 51
(1) Acetyl-CoA <=> Acetyl phosphate. Acetyl-CoA + Orthophosphate <=> CoA + Acetyl phosphate (R00230, EC 2.3.1.8). Catalysed by phosphate acetyltransferase: NL528_37565, NL528_42475.
(2) Acetyl phosphate <=> Acetate. ATP + Acetate <=> ADP + Acetyl phosphate (R00315, EC 2.7.2.1). Catalysed by acetate kinase: NL528_37560, NL528_42470.

## Reaction sequence 52
(1) (S)-Malate <=> Pyruvate + CO2. (S)-Malate + NADP+ <=> Pyruvate + CO2 + NADPH + H+ (R00216, EC 1.1.1.40). Catalysed by malate dehydrogenase (oxaloacetate-decarboxylating)(NADP+): NL528_20320, NL528_39620, NL528_45290.
(2) Pyruvate <=> Phosphoenolpyruvate. ATP + Pyruvate + Orthophosphate <=> AMP + Phosphoenolpyruvate + Diphosphate (R00206, EC 2.7.9.1). Catalysed by pyruvate, orthophosphate dikinase: ppdK (NL528_13210).

## Reaction sequence 53
(1) L-Proline <=> (S)-1-Pyrroline-5-carboxylate. L-Proline + Quinone <=> (S)-1-Pyrroline-5-carboxylate + Hydroquinone (R01253, EC 1.5.5.2). Catalysed by RHH-type transcriptional regulator, proline utilization regulon repressor / proline dehydrogenase / delta 1-pyrroline-5-carboxylate dehydrogenase: putA (NL528_38410).
(2) (S)-1-Pyrroline-5-carboxylate <=> L-Glutamate 5-semialdehyde. L-Glutamate 5-semialdehyde <=> (S)-1-Pyrroline-5-carboxylate + H2O (R03314). Non-enzymatic.
(3) L-Glutamate 5-semialdehyde <=> L-Glutamate. L-Glutamate 5-semialdehyde + NADP+ + H2O <=> L-Glutamate + NADPH + H+ (R13148, EC 1.2.1.88). Catalysed by RHH-type transcriptional regulator, proline utilization regulon repressor / proline dehydrogenase / delta 1-pyrroline-5-carboxylate dehydrogenase: putA.

## Reaction sequence 54
(1) GDP-mannose <=> GDP-4-dehydro-6-deoxy-D-mannose. GDP-mannose <=> GDP-4-dehydro-6-deoxy-D-mannose + H2O (R00888, EC 4.2.1.47). Catalysed by GDPmannose 4,6-dehydratase: gmd (NL528_31445).
(2) GDP-4-dehydro-6-deoxy-D-mannose <=> GDP-L-fucose. GDP-L-fucose + NADP+ <=> GDP-4-dehydro-6-deoxy-D-mannose + NADPH + H+ (R05692, EC 1.1.1.271). Catalysed by GDP-L-fucose synthase: NL528_31440.

## Reaction sequence 55 (genes listed for only part of it)
(1) Uroporphyrinogen III <=> Precorrin 2. 2 S-Adenosyl-L-methionine + Uroporphyrinogen III <=> 2 S-Adenosyl-L-homocysteine + Precorrin 2 (R03194, EC 2.1.1.107). Catalysed by uroporphyrin-III C-methyltransferase / precorrin-2 dehydrogenase / sirohydrochlorin ferrochelatase: cysG (NL528_40660); uroporphyrin-III C-methyltransferase: cobA (NL528_17960).
(2) Precorrin 2 <=> Sirohydrochlorin. Precorrin 2 + NAD+ <=> Sirohydrochlorin + NADH + H+ (R03947, EC 1.3.1.76). Catalysed by uroporphyrin-III C-methyltransferase / precorrin-2 dehydrogenase / sirohydrochlorin ferrochelatase: cysG.
(3) Sirohydrochlorin <=> Cobalt-sirohydrochlorin. Reaction R05807.
(4) Cobalt-sirohydrochlorin <=> Cobalt-factor III. Cobalt-sirohydrochlorin + S-Adenosyl-L-methionine <=> Cobalt-factor III + S-Adenosyl-L-homocysteine (R05808, EC 2.1.1.151). Catalysed by precorrin-2/cobalt-factor-2 C20-methyltransferase: NL528_17925.
(5) Cobalt-factor III <=> Cobalt-precorrin 4. S-Adenosyl-L-methionine + Cobalt-factor III + Reduced acceptor <=> S-Adenosyl-L-homocysteine + Cobalt-precorrin 4 + Acceptor (R11580, EC 2.1.1.272). Catalysed by precorrin-3B C17-methyltransferase / cobalt-factor III methyltransferase: cobJ (NL528_17930).
(6) Cobalt-precorrin 4 <=> Cobalt-precorrin 5A. Cobalt-precorrin 4 + S-Adenosyl-L-methionine <=> Cobalt-precorrin 5A + S-Adenosyl-L-homocysteine (R05810, EC 2.1.1.271). Catalysed by precorrin-4/cobalt-precorrin-4 C11-methyltransferase: cobM (NL528_17950).
(7) Cobalt-precorrin 5A <=> Cobalt-precorrin 5B. Cobalt-precorrin 5A + H2O <=> Cobalt-precorrin 5B + Acetaldehyde (R07772, EC 3.7.1.12). Catalysed by cobalt-precorrin 5A hydrolase: NL528_17945.
(8) Cobalt-precorrin 5B <=> Cobalt-precorrin 6. Cobalt-precorrin 5B + S-Adenosyl-L-methionine <=> Cobalt-precorrin 6 + S-Adenosyl-L-homocysteine (R07773, EC 2.1.1.195). Catalysed by cobalt-precorrin-5B (C1)-methyltransferase: NL528_17955.
(9) Cobalt-precorrin 6 <=> Cobalt-dihydro-precorrin 6. Cobalt-precorrin 6 + NADH + H+ <=> Cobalt-dihydro-precorrin 6 + NAD+ (R05812, EC 1.3.1.106). Catalysed by precorrin-6A/cobalt-precorrin-6A reductase: NL528_17935.
(10) Cobalt-dihydro-precorrin 6 <=> Cobalt-precorrin 7. Cobalt-dihydro-precorrin 6 + S-Adenosyl-L-methionine <=> Cobalt-precorrin 7 + S-Adenosyl-L-homocysteine + CO2 (R07774, EC 2.1.1.196). Catalysed by precorrin-6B C5,15-methyltransferase / cobalt-precorrin-6B C5,C15-methyltransferase: cbiE (NL528_17940).
(11) Cobalt-precorrin 7 <=> Cobalt-precorrin 8. Cobalt-precorrin 7 + S-Adenosyl-L-methionine <=> Cobalt-precorrin 8 + S-Adenosyl-L-homocysteine (R07775, EC 2.1.1.289). Catalysed by precorrin-6B C5,15-methyltransferase / cobalt-precorrin-6B C5,C15-methyltransferase: cbiE.
(12) Cobalt-precorrin 8 <=> Cobyrinate (R05814, EC 5.4.99.60). Catalysed by precorrin-8X/cobalt-precorrin-8 methylmutase: NL528_17920.
(13) Cobyrinate <=> Cob(II)yrinate a,c diamide. Cobyrinate + 2 L-Glutamine + 2 ATP + 2 H2O <=> Cob(II)yrinate a,c diamide + 2 L-Glutamate + 2 ADP + 2 Orthophosphate (R05815, EC 6.3.5.11). Catalysed by cobyrinic acid a,c-diamide synthase: NL528_17965.

## Reaction sequence 56 (genes listed for only part of it)
(1) L-Glutamate <=> L-Glutamyl-tRNA(Glu). tRNA(Glu) + L-Glutamate + ATP <=> L-Glutamyl-tRNA(Glu) + Diphosphate + AMP (R05578, EC 6.1.1.17). Catalysed by glutamyl-tRNA synthetase: gltX (NL528_25455).
(2) L-Glutamyl-tRNA(Glu) <=> (S)-4-Amino-5-oxopentanoate. Reaction R04109.
(3) (S)-4-Amino-5-oxopentanoate <=> 5-Aminolevulinate. 5-Aminolevulinate <=> (S)-4-Amino-5-oxopentanoate (R02272, EC 5.4.3.8). Catalysed by glutamate-1-semialdehyde 2,1-aminomutase: NL528_31600, NL528_35170.
(4) 5-Aminolevulinate <=> Porphobilinogen. 2 5-Aminolevulinate <=> Porphobilinogen + 2 H2O (R00036, EC 4.2.1.24). Catalysed by porphobilinogen synthase: hemB (NL528_26305).

This pathway is Metabolic pathways - Bradyrhizobium sp. Ash2021.
KEGG pathway braa01100
